Cardiolipin Biosynthesis CL(i-13:0/14:0/i-15:0/16:0) (SMP0310661, PW316318)

Organism: Mus musculus
Category: Metabolite Pathway / Metabolic
Propagated by homology from PW233266

Summary
Cardiolipin (CL) is an important component of the inner mitochondrial membrane where it constitutes about 20% of the total lipid composition. It is essential for the optimal function of numerous enzymes that are involved in mitochondrial energy metabolism (Wikipedia). Cardiolipin biosynthesis occurs mainly in the mitochondria, but there also exists an alternative synthesis route for CDP-diacylglycerol that takes place in the endoplasmic reticulum. This second route may supplement this pathway. All membrane-localized enzymes are coloured dark green in the image. First, dihydroxyacetone phosphate (or glycerone phosphate) from glycolysis is used by the cytosolic enzyme glycerol-3-phosphate dehydrogenase [NAD(+)] to synthesize sn-glycerol 3-phosphate. Second, the mitochondrial outer membrane enzyme glycerol-3-phosphate acyltransferase esterifies an acyl-group to the sn-1 position of sn-glycerol 3-phosphate to form 1-acyl-sn-glycerol 3-phosphate (lysophosphatidic acid or LPA). Third, the enzyme 1-acyl-sn-glycerol-3-phosphate acyltransferase converts LPA into phosphatidic acid (PA or 1,2-diacyl-sn-glycerol 3-phosphate) by esterifying an acyl-group to the sn-2 position of the glycerol backbone. PA is then transferred to the inner mitochondrial membrane to continue cardiolipin synthesis. Fourth, magnesium-dependent phosphatidate cytidylyltransferase catalyzes the conversion of PA into CDP-diacylglycerol. Fifth, CDP-diacylglycerol--glycerol-3-phosphate 3-phosphatidyltransferase synthesizes phosphatidylglycerophosphate (PGP). Sixth, phosphatidylglycerophosphatase and protein-tyrosine phosphatase dephosphorylates PGP to form phosphatidylglycerol (PG). Last, cardiolipin synthase catalyzes the synthesis of cardiolipin by transferring a phosphatidyl group from a second CDP-diacylglycerol to PG. It requires a divalent metal cation cofactor.

Proteins
Glycerol-3-phosphate dehydrogenase [NAD(+)], cytoplasmic (Gpd1, P13707); Glycerol-3-phosphate dehydrogenase [NAD(+)], cytoplasmic (Gpd1, Q5DTS5); 1-Acyl-sn-glycerol-3-phosphate acyltransferase epsilon (Agpat5, Q9D1E8); 1-acyl-sn-glycerol-3-phosphate acyltransferase epsilon (Agpat5, Q8CGN6); Phosphatidate cytidylyltransferase 2 (Cds2, Q99L43); Phosphatidate cytidylyltransferase 2 (Cds2, Q6NSU1); CDP-diacylglycerol--glycerol-3-phosphate 3-phosphatidyltransferase, mitochondrial (Pgs1, Q8BHF7); CDP-diacylglycerol--glycerol-3-phosphate 3-phosphatidyltransferase, mitochondrial (Pgs1, Q8R4R7); Phosphatidylglycerophosphatase and protein-tyrosine phosphatase 1 (Ptpmt1, Q66GT5); Phosphatidylglycerophosphatase and protein-tyrosine phosphatase 1 (Ptpmt1, Q9D622); Glycerol-3-phosphate acyltransferase; Cardiolipin synthase

Genes in the diagram
Gpam, Crls1

Metabolites
Coenzyme A; Cytidine monophosphate; Cytidine triphosphate; Dihydroxyacetone phosphate; Glycerol 3-phosphate; Hydrogen Ion; Isotridecanoyl-CoA; LysoPA(i-13:0/0:0); NAD; NADH; PG(16:0/16:0); Phosphate; Pyrophosphate; Tetradecanoyl-CoA ; Water

Reactions among these elements
1. Dihydroxyacetone phosphate + NADH => Glycerol 3-phosphate + NAD; catalyst: Glycerol-3-phosphate dehydrogenase [NAD(+)], cytoplasmic (Gpd1)
2. Isotridecanoyl-CoA + Glycerol 3-phosphate => Coenzyme A + LysoPA(i-13:0/0:0); catalyst: Glycerol-3-phosphate acyltransferase

References
PMID 3027100, PMID 3755721, PMID 3015943, PMID 1721057, PMID 16682971, PMID 16141072